Microbial metabolism in diverse environments - Shigella dysenteriae 1617 (serotype 1) (part 1 of 2)
KEGG pathway sdz01120
Organism: Shigella dysenteriae 1617 (serotype 1) (Prokaryotes > Bacteria > Enterobacteria > Shigella)
Derived from the reference map by orthology, which does not show that the pathway is active here.
Class: Pathway map

Pentose phosphate pathway (Pentose phosphate cycle) (module M00004, complete in this genome)
1. beta-D-Glucose 6-phosphate <=> D-Glucono-1,5-lactone 6-phosphate. beta-D-Glucose 6-phosphate + NADP+ <=> D-Glucono-1,5-lactone 6-phosphate + NADPH + H+ (R02736, EC 1.1.1.363, 1.1.1.49). Catalysed by glucose-6-phosphate 1-dehydrogenase: Asd1617_01469. Alternatively: beta-D-Glucose 6-phosphate + NAD+ <=> D-Glucono-1,5-lactone 6-phosphate + NADH + H+ (R10907, EC 1.1.1.363). Catalysed by glucose-6-phosphate 1-dehydrogenase: Asd1617_01469.
2. D-Glucono-1,5-lactone 6-phosphate <=> 6-Phospho-D-gluconate. D-Glucono-1,5-lactone 6-phosphate + H2O <=> 6-Phospho-D-gluconate (R02035, EC 3.1.1.31). Catalysed by 6-phosphogluconolactonase: Asd1617_02710.
3. 6-Phospho-D-gluconate <=> D-Ribulose 5-phosphate. 6-Phospho-D-gluconate + NADP+ <=> D-Ribulose 5-phosphate + CO2 + NADPH + H+ (R01528, EC 1.1.1.44). Catalysed by 6-phosphogluconate dehydrogenase: Asd1617_02993. Alternatively: 6-Phospho-D-gluconate + NAD+ <=> D-Ribulose 5-phosphate + CO2 + NADH + H+ (R10221, EC 1.1.1.343). Catalysed by 6-phosphogluconate dehydrogenase: Asd1617_02993.
4. D-Ribulose 5-phosphate <=> D-Xylulose 5-phosphate (R01529, EC 5.1.3.1). Catalysed by ribulose-phosphate 3-epimerase: Asd1617_04877.
5. From the product of step 3: D-Ribulose 5-phosphate <=> D-Ribose 5-phosphate. D-Ribose 5-phosphate <=> D-Ribulose 5-phosphate (R01056, EC 5.3.1.6). Catalysed by ribose 5-phosphate isomerase A: Asd1617_04232.
6. D-Ribose 5-phosphate + D-Xylulose 5-phosphate <=> Sedoheptulose 7-phosphate + D-Glyceraldehyde 3-phosphate. Sedoheptulose 7-phosphate + D-Glyceraldehyde 3-phosphate <=> D-Ribose 5-phosphate + D-Xylulose 5-phosphate (R01641, EC 2.2.1.1). Catalysed by transketolase: Asd1617_03559, Asd1617_03564, Asd1617_04190.
7. Sedoheptulose 7-phosphate + D-Glyceraldehyde 3-phosphate <=> D-Erythrose 4-phosphate + D-Fructose 6-phosphate (R08575, EC 2.2.1.2). Catalysed by transaldolase: Asd1617_00009.
8. D-Erythrose 4-phosphate + D-Xylulose 5-phosphate <=> D-Fructose 6-phosphate + D-Glyceraldehyde 3-phosphate. D-Fructose 6-phosphate + D-Glyceraldehyde 3-phosphate <=> D-Erythrose 4-phosphate + D-Xylulose 5-phosphate (R01067, EC 2.2.1.1). Catalysed by transketolase: Asd1617_03559, Asd1617_03564, Asd1617_04190.
9. D-Fructose 6-phosphate <=> alpha-D-Glucose 6-phosphate. alpha-D-Glucose 6-phosphate <=> D-Fructose 6-phosphate (R13199, EC 5.3.1.9). Catalysed by glucose-6-phosphate isomerase: Asd1617_05539.
10. alpha-D-Glucose 6-phosphate <=> beta-D-Glucose 6-phosphate (R02739, EC 5.1.3.15, 5.3.1.9). Catalysed by glucose-6-phosphate 1-epimerase: Asd1617_01981; glucose-6-phosphate isomerase: Asd1617_05539.

Ascorbate degradation, ascorbate => D-xylulose-5P (module M00550, complete in this genome)
1. Ascorbate <=> L-Ascorbate 6-phosphate. Protein N(pi)-phospho-L-histidine + Ascorbate <=> Protein histidine + L-Ascorbate 6-phosphate (R07671, EC 2.7.1.194). Catalysed by ascorbate PTS system EIIA or EIIAB component: Asd1617_05725; ascorbate PTS system EIIB component: Asd1617_05724; ascorbate PTS system EIIC component: Asd1617_05723.
2. L-Ascorbate 6-phosphate <=> 3-Dehydro-L-gulonate 6-phosphate. L-Ascorbate 6-phosphate + H2O <=> 3-Dehydro-L-gulonate 6-phosphate (R07677, EC 3.1.1.-). Catalysed by L-ascorbate 6-phosphate lactonase: Asd1617_05722.
3. 3-Dehydro-L-gulonate 6-phosphate <=> L-Xylulose 5-phosphate. 3-Dehydro-L-gulonate 6-phosphate + H+ <=> L-Xylulose 5-phosphate + CO2 (R07125, EC 4.1.1.85). Catalysed by 3-dehydro-L-gulonate-6-phosphate decarboxylase: Asd1617_05726.
4. L-Xylulose 5-phosphate <=> L-Ribulose 5-phosphate. L-Ribulose 5-phosphate <=> L-Xylulose 5-phosphate (R03244, EC 5.1.3.22). Catalysed by L-ribulose-5-phosphate 3-epimerase: Asd1617_05727.
5. L-Ribulose 5-phosphate <=> D-Xylulose 5-phosphate (R05850, EC 5.1.3.4). Catalysed by L-ribulose-5-phosphate 4-epimerase: Asd1617_00104, Asd1617_05729.

Galacturonate degradation, bacteria, galacturonate => pyruvate + glyceraldehyde-3P (module M00631, complete in this genome)
1. D-Galacturonate <=> D-Tagaturonate (R01983, EC 5.3.1.12). Catalysed by glucuronate isomerase: Asd1617_04375.
2. D-Tagaturonate <=> D-Altronate. D-Altronate + NAD+ <=> D-Tagaturonate + NADH + H+ (R02555, EC 1.1.1.58). Catalysed by tagaturonate reductase: Asd1617_02181.
3. D-Altronate <=> 2-Dehydro-3-deoxy-D-gluconate. D-Altronate <=> 2-Dehydro-3-deoxy-D-gluconate + H2O (R01540, EC 4.2.1.7). Catalysed by altronate hydrolase: Asd1617_04374.
4. 2-Dehydro-3-deoxy-D-gluconate <=> 2-Dehydro-3-deoxy-6-phospho-D-gluconate. ATP + 2-Dehydro-3-deoxy-D-gluconate <=> ADP + 2-Dehydro-3-deoxy-6-phospho-D-gluconate (R01541, EC 2.7.1.45). Catalysed by 2-dehydro-3-deoxygluconokinase: Asd1617_05980.
5. 2-Dehydro-3-deoxy-6-phospho-D-gluconate <=> Pyruvate + D-Glyceraldehyde 3-phosphate. 2-Dehydro-3-deoxy-6-phospho-D-gluconate <=> D-Glyceraldehyde 3-phosphate + Pyruvate (R05605, EC 4.1.2.14). Catalysed by 2-dehydro-3-deoxyphosphogluconate aldolase / (4S)-4-hydroxy-2-oxoglutarate aldolase: Asd1617_01467.

Assimilatory sulfate reduction, sulfate => H2S (module M00176, complete in this genome)
1. Sulfate <=> Adenylyl sulfate. ATP + Sulfate <=> Diphosphate + Adenylyl sulfate (R00529, EC 2.7.7.4). Catalysed by sulfate adenylyltransferase subunit 1: Asd1617_03956; sulfate adenylyltransferase subunit 2: Asd1617_03958.
2. Adenylyl sulfate <=> 3'-Phosphoadenylyl sulfate. ATP + Adenylyl sulfate <=> ADP + 3'-Phosphoadenylyl sulfate (R00509, EC 2.7.1.25). Catalysed by adenylylsulfate kinase: Asd1617_03955.
3. 3'-Phosphoadenylyl sulfate <=> Sulfite. Thioredoxin + 3'-Phosphoadenylyl sulfate <=> Thioredoxin disulfide + Sulfite + Adenosine 3',5'-bisphosphate (R02021, EC 1.8.4.8). Catalysed by phosphoadenosine phosphosulfate reductase: Asd1617_03971.
4. Sulfite <=> Hydrogen sulfide. Hydrogen sulfide + 3 NADP+ + 3 H2O <=> Sulfite + 3 NADPH + 3 H+ (R00858, EC 1.8.1.2). Catalysed by sulfite reductase (NADPH) flavoprotein alpha-component: Asd1617_03973; sulfite reductase (NADPH) hemoprotein beta-component: Asd1617_03972.

Dissimilatory nitrate reduction, nitrate => ammonia (module M00530, complete in this genome)
1. Nitrate => Nitrite. Nitrite + Acceptor + H2O <=> Nitrate + Reduced acceptor (R00798, EC 1.7.99.-). Catalysed by nitrate reductase / nitrite oxidoreductase, alpha subunit: Asd1617_01681, Asd1617_02209; nitrate reductase / nitrite oxidoreductase, beta subunit: Asd1617_01682, Asd1617_02211; nitrate reductase gamma subunit: Asd1617_01684, Asd1617_02214; nitrate reductase (cytochrome): Asd1617_01100; nitrate reductase (cytochrome), electron transfer subunit: Asd1617_01104. Alternatively: Nitrate + Hydroquinone <=> Nitrite + Quinone + H2O (R09497, EC 1.7.5.1). Catalysed by nitrate reductase / nitrite oxidoreductase, alpha subunit: Asd1617_01681, Asd1617_02209; nitrate reductase / nitrite oxidoreductase, beta subunit: Asd1617_01682, Asd1617_02211; nitrate reductase gamma subunit: Asd1617_01684, Asd1617_02214. Alternatively: 2 Ferrocytochrome + Nitrate <=> 2 Ferricytochrome + Nitrite + H2O (R03071, EC 1.9.6.1). Catalysed by nitrate reductase (cytochrome): Asd1617_01100.
2. Nitrite <=> Ammonia. Ammonia + 3 NAD+ + 2 H2O <=> Nitrite + 3 NADH + 3 H+ (R00787, EC 1.7.1.15). Catalysed by nitrite reductase (NADH) large subunit: Asd1617_04652; nitrite reductase (NADH) small subunit: Asd1617_04653.

Phosphate acetyltransferase-acetate kinase pathway, acetyl-CoA => acetate (module M00579, complete in this genome)
1. Acetyl-CoA <=> Acetyl phosphate. Acetyl-CoA + Orthophosphate <=> CoA + Acetyl phosphate (R00230, EC 2.3.1.8). Catalysed by phosphate acetyltransferase: Asd1617_03360.
2. Acetyl phosphate <=> Acetate. ATP + Acetate <=> ADP + Acetyl phosphate (R00315, EC 2.7.2.1). Catalysed by acetate kinase: Asd1617_03359.

CAM (Crassulacean acid metabolism), dark (module M00168, complete in this genome)
1. Phosphoenolpyruvate + CO2 <=> Oxaloacetate. Orthophosphate + Oxaloacetate <=> H2O + Phosphoenolpyruvate + CO2 (R00345, EC 4.1.1.31). Catalysed by phosphoenolpyruvate carboxylase: Asd1617_04984.
2. Oxaloacetate <=> (S)-Malate. (S)-Malate + NAD+ <=> Oxaloacetate + NADH + H+ (R00342, EC 1.1.1.37). Catalysed by malate dehydrogenase: Asd1617_04530.

Reductive citrate cycle (Arnon-Buchanan cycle) (module M00173, partly present)
1. Acetyl-CoA <=> Pyruvate. 2 Reduced ferredoxin + Acetyl-CoA + CO2 + 2 H+ <=> 2 Oxidized ferredoxin + Pyruvate + CoA (R01196, EC 1.2.7.1). Catalysed by pyruvate-ferredoxin/flavodoxin oxidoreductase: Asd1617_01939. Alternatively: Pyruvate + CoA + Oxidized flavodoxin <=> Acetyl-CoA + CO2 + Reduced flavodoxin (R10866, EC 1.2.8.1). Catalysed by pyruvate-ferredoxin/flavodoxin oxidoreductase: Asd1617_01939.
2. Pyruvate <=> Phosphoenolpyruvate. ATP + Pyruvate + H2O <=> AMP + Phosphoenolpyruvate + Orthophosphate (R00199, EC 2.7.9.2). Catalysed by pyruvate, water dikinase: Asd1617_02410, Asd1617_02411.
3. Phosphoenolpyruvate <=> Oxaloacetate. Reaction R00345 (Asd1617_04984), as in step 1 of module M00168.
4. Oxaloacetate <=> (S)-Malate. Reaction R00342 (Asd1617_04530), as in step 2 of module M00168.
5. (S)-Malate <=> Fumarate. (S)-Malate <=> Fumarate + H2O (R01082, EC 4.2.1.2). Catalysed by fumarate hydratase D: Asd1617_02565; fumarate hydratase, class I: Asd1617_02453, Asd1617_05551; fumarate hydratase, class II: Asd1617_02452; fumarate hydratase E: Asd1617_04200.
6. Fumarate <=> Succinate. Quinone + Succinate <=> Hydroquinone + Fumarate (R02164, EC 1.3.5.1). Catalysed by succinate dehydrogenase flavoprotein subunit: Asd1617_00836; succinate dehydrogenase iron-sulfur subunit: Asd1617_00837; succinate dehydrogenase cytochrome b subunit: Asd1617_00834; succinate dehydrogenase membrane anchor subunit: Asd1617_00835; succinate dehydrogenase flavoprotein subunit: Asd1617_05771; succinate dehydrogenase iron-sulfur subunit: Asd1617_05770; succinate dehydrogenase subunit C: Asd1617_05769; succinate dehydrogenase subunit D: Asd1617_05768.
7. Succinate <=> Succinyl-CoA. ATP + Succinate + CoA <=> ADP + Orthophosphate + Succinyl-CoA (R00405, EC 6.2.1.5). Catalysed by succinyl-CoA synthetase alpha subunit: Asd1617_00842; succinyl-CoA synthetase beta subunit: Asd1617_00841.
8. Succinyl-CoA <=> 2-Oxoglutarate. Reaction R01197. No gene is listed for this step.
9. 2-Oxoglutarate <=> Isocitrate. Isocitrate + NADP+ <=> 2-Oxoglutarate + CO2 + NADPH + H+ (R00267, EC 1.1.1.42). Catalysed by isocitrate dehydrogenase: Asd1617_02716.
10. Isocitrate <=> cis-Aconitate. Isocitrate <=> cis-Aconitate + H2O (R01900, EC 4.2.1.3). Catalysed by aconitate hydratase 2 / 2-methylisocitrate dehydratase: Asd1617_00030; aconitate hydratase A / 2-methylisocitrate dehydratase: Asd1617_01768.
11. cis-Aconitate <=> Citrate. Citrate <=> cis-Aconitate + H2O (R01325, EC 4.2.1.3). Catalysed by aconitate hydratase 2 / 2-methylisocitrate dehydratase: Asd1617_00030; aconitate hydratase A / 2-methylisocitrate dehydratase: Asd1617_01768.
12. Citrate <=> (3S)-Citryl-CoA. Reaction R01322. No gene is listed for this step.
13. (3S)-Citryl-CoA <=> Oxaloacetate + Acetyl-CoA. Reaction R00354. No gene is listed for this step.

Reductive pentose phosphate cycle (Calvin cycle) (module M00165, partly present)
1. CO2 + D-Ribulose 1,5-bisphosphate <=> 3-Phospho-D-glycerate. Reaction R00024. No gene is listed for this step.
2. 3-Phospho-D-glycerate <=> 3-Phospho-D-glyceroyl phosphate. ATP + 3-Phospho-D-glycerate <=> ADP + 3-Phospho-D-glyceroyl phosphate (R01512, EC 2.7.2.3). Catalysed by phosphoglycerate kinase: Asd1617_04208.
3. 3-Phospho-D-glyceroyl phosphate <=> D-Glyceraldehyde 3-phosphate. D-Glyceraldehyde 3-phosphate + Orthophosphate + NAD+ <=> 3-Phospho-D-glyceroyl phosphate + NADH + H+ (R01061, EC 1.2.1.12). Catalysed by glyceraldehyde 3-phosphate dehydrogenase (phosphorylating): Asd1617_01982, Asd1617_02357.
4. D-Glyceraldehyde 3-phosphate <=> Glycerone phosphate (R01015, EC 5.3.1.1). Catalysed by triosephosphate isomerase (TIM): Asd1617_05028.
5. D-Glyceraldehyde 3-phosphate + Glycerone phosphate <=> D-Fructose 1,6-bisphosphate. D-Fructose 1,6-bisphosphate <=> Glycerone phosphate + D-Glyceraldehyde 3-phosphate (R01068, EC 4.1.2.13). Catalysed by fructose-bisphosphate aldolase, class II: Asd1617_04209, Asd1617_04210, Asd1617_05394; fructose-bisphosphate aldolase, class I: Asd1617_03070.
6. D-Fructose 1,6-bisphosphate <=> D-Fructose 6-phosphate. D-Fructose 1,6-bisphosphate + H2O <=> D-Fructose 6-phosphate + Orthophosphate (R00762, EC 3.1.3.11). Catalysed by fructose-1,6-bisphosphatase II: Asd1617_04199, Asd1617_05018; fructose-1,6-bisphosphatase I: Asd1617_05582.
7. D-Fructose 6-phosphate + D-Glyceraldehyde 3-phosphate <=> D-Erythrose 4-phosphate + D-Xylulose 5-phosphate. Reaction R01067 (Asd1617_03559, Asd1617_03564, Asd1617_04190), as in step 8 of module M00004.
8. D-Erythrose 4-phosphate + Glycerone phosphate <=> Sedoheptulose 1,7-bisphosphate. Sedoheptulose 1,7-bisphosphate <=> Glycerone phosphate + D-Erythrose 4-phosphate (R01829, EC 4.1.2.13). Catalysed by fructose-bisphosphate aldolase, class II: Asd1617_04209, Asd1617_04210, Asd1617_05394; fructose-bisphosphate aldolase, class I: Asd1617_03070.
9. From the product of step 7: D-Erythrose 4-phosphate + D-Fructose 6-phosphate <=> Sedoheptulose 7-phosphate + D-Glyceraldehyde 3-phosphate. Reaction R08575 (Asd1617_00009), as in step 7 of module M00004.
10. From the product of step 8: Sedoheptulose 1,7-bisphosphate <=> Sedoheptulose 7-phosphate. Reaction R01845. No gene is listed for this step.
11. Sedoheptulose 7-phosphate + D-Glyceraldehyde 3-phosphate <=> D-Ribose 5-phosphate + D-Xylulose 5-phosphate. Reaction R01641 (Asd1617_03559, Asd1617_03564, Asd1617_04190), as in step 6 of module M00004.
12. D-Ribose 5-phosphate <=> D-Ribulose 5-phosphate. Reaction R01056 (Asd1617_04232), as in step 5 of module M00004.
13. From the product of step 11: D-Xylulose 5-phosphate <=> D-Ribulose 5-phosphate. Reaction R01529 (Asd1617_04877), as in step 4 of module M00004.
14. D-Ribulose 5-phosphate <=> D-Ribulose 1,5-bisphosphate. Reaction R01523. No gene is listed for this step.

Methylaspartate cycle (module M00740, partly present)
1. Oxaloacetate + Acetyl-CoA <=> Citrate. Citrate + CoA <=> Acetyl-CoA + H2O + Oxaloacetate (R00351, EC 2.3.3.1). Catalysed by citrate synthase: Asd1617_00833.
2. Citrate <=> cis-Aconitate. Reaction R01325 (Asd1617_00030, Asd1617_01768), as in step 11 of module M00173.
3. cis-Aconitate <=> Isocitrate. Reaction R01900 (Asd1617_00030, Asd1617_01768), as in step 10 of module M00173.
4. Isocitrate <=> Oxalosuccinate. Isocitrate + NADP+ <=> Oxalosuccinate + NADPH + H+ (R01899, EC 1.1.1.42). Catalysed by isocitrate dehydrogenase: Asd1617_02716.
5. Oxalosuccinate <=> 2-Oxoglutarate. Oxalosuccinate <=> 2-Oxoglutarate + CO2 (R00268, EC 1.1.1.42). Catalysed by isocitrate dehydrogenase: Asd1617_02716.
6. 2-Oxoglutarate <=> L-Glutamate. L-Glutamate + NADP+ + H2O <=> 2-Oxoglutarate + Ammonia + NADPH + H+ (R00248, EC 1.4.1.13, 1.4.1.4). Catalysed by glutamate dehydrogenase (NADP+): Asd1617_02024; glutamate synthase (NADPH) large chain: Asd1617_04504.
7. L-Glutamate <=> L-threo-3-Methylaspartate. L-threo-3-Methylaspartate <=> L-Glutamate (R00262, EC 5.4.99.1). Catalysed by methylaspartate mutase sigma subunit: Asd1617_00852; methylaspartate mutase epsilon subunit: Asd1617_00850.
8. L-threo-3-Methylaspartate <=> Mesaconate. L-threo-3-Methylaspartate <=> Mesaconate + Ammonia (R03696, EC 4.3.1.2). Catalysed by methylaspartate ammonia-lyase: Asd1617_00848.
9. Mesaconate <=> 2-Methylfumaryl-CoA. Reaction R10904. No gene is listed for this step.
10. 2-Methylfumaryl-CoA <=> L-erythro-3-Methylmalyl-CoA. Reaction R05076. No gene is listed for this step.
11. L-erythro-3-Methylmalyl-CoA <=> Glyoxylate. Reaction R00934. No gene is listed for this step.
12. Glyoxylate + Acetyl-CoA <=> L-Malyl-CoA. Reaction R00473. No gene is listed for this step.
13. L-Malyl-CoA <=> (S)-Malate. Reaction R10612. No gene is listed for this step.
14. (S)-Malate <=> Oxaloacetate. Reaction R00342 (Asd1617_04530), as in step 2 of module M00168.

Methylcitrate cycle (module M00982, partly present)
1. Oxaloacetate + Propanoyl-CoA <=> 2-Methylcitrate. Reaction R00931. No gene is listed for this step.
2. 2-Methylcitrate <=> 2-Methyl-trans-aconitate. Reaction R11263. No gene is listed for this step.
3. 2-Methyl-trans-aconitate <=> (Z)-But-2-ene-1,2,3-tricarboxylate. Reaction R11264. No gene is listed for this step.
4. (Z)-But-2-ene-1,2,3-tricarboxylate <=> (2S,3R)-3-Hydroxybutane-1,2,3-tricarboxylate. (2S,3R)-3-Hydroxybutane-1,2,3-tricarboxylate <=> (Z)-But-2-ene-1,2,3-tricarboxylate + H2O (R04425, EC 4.2.1.99). Catalysed by aconitate hydratase 2 / 2-methylisocitrate dehydratase: Asd1617_00030; aconitate hydratase A / 2-methylisocitrate dehydratase: Asd1617_01768.
5. (2S,3R)-3-Hydroxybutane-1,2,3-tricarboxylate <=> Succinate. (2S,3R)-3-Hydroxybutane-1,2,3-tricarboxylate <=> Pyruvate + Succinate (R00409, EC 4.1.3.30). Catalysed by isocitrate/methylisocitrate lyase: Asd1617_05679.
6. Succinate <=> Fumarate. Reaction R02164 (Asd1617_00836, Asd1617_00837, Asd1617_00834, Asd1617_00835, Asd1617_05771, Asd1617_05770, Asd1617_05769, Asd1617_05768), as in step 6 of module M00173.
7. Fumarate <=> (S)-Malate. Reaction R01082 (Asd1617_02565, Asd1617_02453, Asd1617_05551, Asd1617_02452, Asd1617_04200), as in step 5 of module M00173.
8. (S)-Malate <=> Oxaloacetate. Reaction R00342 (Asd1617_04530), as in step 2 of module M00168. Alternatively: (S)-Malate + Quinone <=> Oxaloacetate + Hydroquinone (R00361, EC 1.1.5.4). Catalysed by malate dehydrogenase (quinone): Asd1617_01091.

Lysine degradation, bacteria, L-lysine => succinate (module M00956, partly present)
1. L-Lysine <=> Cadaverine. L-Lysine <=> Cadaverine + CO2 (R00462, EC 4.1.1.18). Catalysed by lysine decarboxylase: Asd1617_00249, Asd1617_05863.
2. Cadaverine <=> 5-Aminopentanal. Cadaverine + 2-Oxoglutarate <=> 5-Aminopentanal + L-Glutamate (R12214, EC 2.6.1.82). Catalysed by putrescine aminotransferase: Asd1617_04344.
3. 5-Aminopentanal <=> 5-Aminopentanoate. 5-Aminopentanal + NAD+ + H2O <=> 5-Aminopentanoate + NADH + H+ (R12215, EC 1.2.1.19). Catalysed by aminobutyraldehyde dehydrogenase: Asd1617_02308.
4. 5-Aminopentanoate <=> 5-Oxopentanoate. 5-Aminopentanoate + 2-Oxoglutarate <=> 5-Oxopentanoate + L-Glutamate (R02274, EC 2.6.1.48). Catalysed by 4-aminobutyrate aminotransferase / (S)-3-amino-2-methylpropionate transaminase / 5-aminovalerate transaminase: Asd1617_03832.
5. 5-Oxopentanoate <=> Glutarate. Reaction R02401. No gene is listed for this step.
6. Glutarate + 2-Oxoglutarate <=> (S)-2-Hydroxyglutarate + Succinate. Reaction R12216. No gene is listed for this step.
7. (S)-2-Hydroxyglutarate <=> 2-Oxoglutarate. Reaction R12217. No gene is listed for this step.

Further reactions
* Acetyl-CoA <=> Malonyl-CoA. ATP + Acetyl-CoA + HCO3- <=> ADP + Orthophosphate + Malonyl-CoA (R00742, EC 6.4.1.2). Catalysed by acetyl-CoA carboxylase, biotin carboxylase subunit: Asd1617_04552; acetyl-CoA carboxylase carboxyl transferase subunit alpha: Asd1617_00242, Asd1617_00243; acetyl-CoA carboxylase carboxyl transferase subunit beta: Asd1617_03387; acetyl-CoA carboxylase biotin carboxyl carrier protein: Asd1617_04551.
* 3-Hydroxypropionyl-CoA <=> Propenoyl-CoA. 3-Hydroxypropionyl-CoA <=> Propenoyl-CoA + H2O (R03045, EC 4.2.1.17). Catalysed by 3-hydroxyacyl-CoA dehydrogenase / enoyl-CoA hydratase / 3-hydroxybutyryl-CoA epimerase: Asd1617_03417; 3-hydroxyacyl-CoA dehydrogenase / enoyl-CoA hydratase / 3-hydroxybutyryl-CoA epimerase / enoyl-CoA isomerase: Asd1617_05122.
* Propenoyl-CoA <=> Propanoyl-CoA. Propanoyl-CoA + NADP+ <=> Propenoyl-CoA + NADPH + H+ (R00919, EC 1.3.1.-). Catalysed by acrylyl-CoA reductase (NADPH): Asd1617_04548.
* (R)-Methylmalonyl-CoA <=> Succinyl-CoA (R00833, EC 5.4.99.2). Catalysed by methylmalonyl-CoA mutase: Asd1617_04221.
* Crotonoyl-CoA <=> (S)-3-Hydroxybutanoyl-CoA. (S)-3-Hydroxybutanoyl-CoA <=> Crotonoyl-CoA + H2O (R03026, EC 4.2.1.17). Catalysed by 3-hydroxyacyl-CoA dehydrogenase / enoyl-CoA hydratase / 3-hydroxybutyryl-CoA epimerase: Asd1617_03417; 3-hydroxyacyl-CoA dehydrogenase / enoyl-CoA hydratase / 3-hydroxybutyryl-CoA epimerase / enoyl-CoA isomerase: Asd1617_05122.
* (S)-3-Hydroxybutanoyl-CoA <=> Acetoacetyl-CoA. (S)-3-Hydroxybutanoyl-CoA + NAD+ <=> Acetoacetyl-CoA + NADH + H+ (R01975, EC 1.1.1.35). Catalysed by 3-hydroxyacyl-CoA dehydrogenase / enoyl-CoA hydratase / 3-hydroxybutyryl-CoA epimerase: Asd1617_03417; 3-hydroxyacyl-CoA dehydrogenase / enoyl-CoA hydratase / 3-hydroxybutyryl-CoA epimerase / enoyl-CoA isomerase: Asd1617_05122.
* Acetoacetyl-CoA <=> Acetyl-CoA. 2 Acetyl-CoA <=> CoA + Acetoacetyl-CoA (R00238, EC 2.3.1.16). Catalysed by acetyl-CoA acyltransferase: Asd1617_03418, Asd1617_05123.
* Acetaldehyde <=> Acetyl-CoA. Acetaldehyde + CoA + NAD+ <=> Acetyl-CoA + NADH + H+ (R00228, EC 1.2.1.10). Catalysed by acetaldehyde dehydrogenase / alcohol dehydrogenase: Asd1617_01702.
* L-Lysine <=> D-Lysine (R00460, EC 5.1.1.10). Catalysed by amino-acid racemase: Asd1617_04091.
* 2-Oxoadipate <=> (R)-2-Hydroxyglutarate. 2-Oxoadipate + Oxygen <=> (R)-2-Hydroxyglutarate + CO2 (R13011, EC 1.13.11.93). Catalysed by 2-oxoadipate dioxygenase/decarboxylase: Asd1617_02343.
* Glycine <=> L-Serine. 5,10-Methylenetetrahydrofolate + Glycine + H2O <=> Tetrahydrofolate + L-Serine (R00945, EC 2.1.2.1). Catalysed by glycine hydroxymethyltransferase: Asd1617_03694.
* Hydroxypyruvate <=> D-Glycerate. D-Glycerate + NAD+ <=> Hydroxypyruvate + NADH + H+ (R01388, EC 1.1.1.81). Catalysed by glyoxylate/hydroxypyruvate/2-ketogluconate reductase: Asd1617_05705; glyoxylate/hydroxypyruvate reductase: Asd1617_01278.
* D-Glycerate <=> 2-Phospho-D-glycerate. D-Glycerate + ATP <=> 2-Phospho-D-glycerate + ADP (R08572, EC 2.7.1.165). Catalysed by glycerate 2-kinase: Asd1617_04425.
* 2-Phospho-D-glycerate <=> Phosphoenolpyruvate. 2-Phospho-D-glycerate <=> Phosphoenolpyruvate + H2O (R00658, EC 4.2.1.11). Catalysed by enolase 1/2/3: Asd1617_04016.
* 5-Carboxy-2-pentenoyl-CoA <=> (3S)-3-Hydroxyadipyl-CoA. 5-Carboxy-2-pentenoyl-CoA + H2O <=> (3S)-3-Hydroxyadipyl-CoA (R06942, EC 4.2.1.17). Catalysed by 3-hydroxyacyl-CoA dehydrogenase / enoyl-CoA hydratase / 3-hydroxybutyryl-CoA epimerase: Asd1617_03417; 3-hydroxyacyl-CoA dehydrogenase / enoyl-CoA hydratase / 3-hydroxybutyryl-CoA epimerase / enoyl-CoA isomerase: Asd1617_05122.
* (3S)-3-Hydroxyadipyl-CoA <=> 3-Oxoadipyl-CoA. (3S)-3-Hydroxyadipyl-CoA + NAD+ <=> 3-Oxoadipyl-CoA + NADH + H+ (R06941, EC 1.1.1.35). Catalysed by 3-hydroxyacyl-CoA dehydrogenase / enoyl-CoA hydratase / 3-hydroxybutyryl-CoA epimerase: Asd1617_03417; 3-hydroxyacyl-CoA dehydrogenase / enoyl-CoA hydratase / 3-hydroxybutyryl-CoA epimerase / enoyl-CoA isomerase: Asd1617_05122.
* 3-Oxoadipyl-CoA <=> Succinyl-CoA. Succinyl-CoA + Acetyl-CoA <=> CoA + 3-Oxoadipyl-CoA (R00829, EC 2.3.1.16). Catalysed by acetyl-CoA acyltransferase: Asd1617_03418, Asd1617_05123.
* 10-Formyltetrahydrofolate <=> 5,10-Methenyltetrahydrofolate. 5,10-Methenyltetrahydrofolate + H2O <=> 10-Formyltetrahydrofolate + H+ (R01655, EC 3.5.4.9). Catalysed by methylenetetrahydrofolate dehydrogenase (NADP+) / methenyltetrahydrofolate cyclohydrolase: Asd1617_00344.
* 5,10-Methenyltetrahydrofolate <=> 5,10-Methylenetetrahydrofolate. 5,10-Methylenetetrahydrofolate + NADP+ <=> 5,10-Methenyltetrahydrofolate + NADPH (R01220, EC 1.5.1.5). Catalysed by methylenetetrahydrofolate dehydrogenase (NADP+) / methenyltetrahydrofolate cyclohydrolase: Asd1617_00344.
* 5,10-Methylenetetrahydrofolate <=> 5-Methyltetrahydrofolate. 5-Methyltetrahydrofolate + NAD+ <=> 5,10-Methylenetetrahydrofolate + NADH + H+ (R07168, EC 1.5.1.54). Catalysed by methylenetetrahydrofolate reductase (NADH): Asd1617_04968.
* (2R)-3-Sulfolactate <=> 3-Sulfopyruvate. (2R)-3-Sulfolactate + NAD+ <=> 3-Sulfopyruvate + NADH + H+ (R07136, EC 1.1.1.37). Catalysed by malate dehydrogenase: Asd1617_04530.
* L-Aspartate <=> 4-Phospho-L-aspartate. ATP + L-Aspartate <=> ADP + 4-Phospho-L-aspartate (R00480, EC 2.7.2.4). Catalysed by aspartate kinase: Asd1617_05541; bifunctional aspartokinase / homoserine dehydrogenase 1: Asd1617_00001; bifunctional aspartokinase / homoserine dehydrogenase 2: Asd1617_04967.
* 4-Phospho-L-aspartate <=> L-Aspartate 4-semialdehyde. L-Aspartate 4-semialdehyde + Orthophosphate + NADP+ <=> 4-Phospho-L-aspartate + NADPH + H+ (R02291, EC 1.2.1.11). Catalysed by aspartate-semialdehyde dehydrogenase: Asd1617_04728.
* D-Fructose 6-phosphate <=> D-Fructose 1,6-bisphosphate. ATP + D-Fructose 6-phosphate <=> ADP + D-Fructose 1,6-bisphosphate (R00756, EC 2.7.1.11). Catalysed by 6-phosphofructokinase 1: Asd1617_05033; 6-phosphofructokinase 2: Asd1617_02440.
* 6-Phospho-D-gluconate <=> 2-Dehydro-3-deoxy-6-phospho-D-gluconate. 6-Phospho-D-gluconate <=> 2-Dehydro-3-deoxy-6-phospho-D-gluconate + H2O (R02036, EC 4.2.1.12). Catalysed by phosphogluconate dehydratase: Asd1617_01468.
* Oxaloacetate <=> Phosphoenolpyruvate. ATP + Oxaloacetate <=> ADP + Phosphoenolpyruvate + CO2 (R00341, EC 4.1.1.49). Catalysed by phosphoenolpyruvate carboxykinase (ATP): Asd1617_04852.
* (S)-Malate <=> Pyruvate + CO2. (S)-Malate + NADP+ <=> Pyruvate + CO2 + NADPH + H+ (R00216, EC 1.1.1.40). Catalysed by malate dehydrogenase (oxaloacetate-decarboxylating)(NADP+): Asd1617_03555.
* Ethylene glycol <=> Glycolaldehyde. Ethylene glycol + NAD+ <=> Glycolaldehyde + NADH + H+ (R01781, EC 1.1.1.77). Catalysed by lactaldehyde reductase: Asd1617_04044.
* Glycolaldehyde <=> Glycolate. Glycolaldehyde + NAD+ + H2O <=> Glycolate + NADH + H+ (R01333, EC 1.2.1.21). Catalysed by lactaldehyde dehydrogenase / glycolaldehyde dehydrogenase: Asd1617_02359.
* Glycolate <=> Glyoxylate. Glycolate + NADP+ <=> Glyoxylate + NADPH + H+ (R00465, EC 1.1.1.79). Catalysed by glyoxylate/hydroxypyruvate/2-ketogluconate reductase: Asd1617_05705; glyoxylate/hydroxypyruvate reductase: Asd1617_01278.
* (S)-Malate <=> Glyoxylate. (S)-Malate + CoA <=> Acetyl-CoA + H2O + Glyoxylate (R00472, EC 2.3.3.9). Catalysed by malate synthase: Asd1617_05681.
* Pyruvate <=> Phosphoenolpyruvate. ATP + Pyruvate <=> ADP + Phosphoenolpyruvate (R00200, EC 2.7.1.40). Catalysed by pyruvate kinase: Asd1617_01473, Asd1617_02566.
* Pyruvate <=> Acetyl-CoA. Pyruvate + CoA + NAD+ <=> Acetyl-CoA + CO2 + NADH + H+ (R00209, EC 1.2.1.104). Catalysed by pyruvate dehydrogenase E1 component: Asd1617_00168; dihydrolipoyl dehydrogenase: Asd1617_00170; pyruvate dehydrogenase E2 component (dihydrolipoyllysine-residue acetyltransferase): Asd1617_00169.
* Pyruvate <=> Acetyl-CoA. Acetyl-CoA + Formate <=> CoA + Pyruvate (R00212, EC 2.3.1.54). Catalysed by formate C-acetyltransferase: Asd1617_03176, Asd1617_04411.
